# Protein export - Xanthomonas citri pv. citri MN12
KEGG pathway xcm03060
Organism: Xanthomonas citri pv. citri MN12 (Prokaryotes > Bacteria > other Gammaproteobacteria > Xanthomonas)
The steps and any description are KEGG's general ones. This genome's genes are matched to them by orthology.
Class: Genetic Information Processing > Folding, sorting and degradation

[Genes]
- J164_01115: protein translocase subunit secY/sec61 alpha [K03076]
- J164_01081: protein translocase subunit secE/sec61 gamma [K03073]
- J164_02869: protein translocase subunit secG [K03075]
- J164_02673: protein-export membrane protein, SecD/SecF family [K03072]
- J164_02672: protein translocase subunit secF [K03074]
- J164_02674: protein translocase subunit yajC [K03210]
- J164_04507: protein translocase subunit yidC [K03217]
- J164_00909: protein translocase subunit secA [K03070; EC 7.4.2.8]
- J164_00335: protein translocase subunit secB [K03071]
- J164_01427: signal recognition particle subunit FFH/SRP54 (srp54) [K03106; EC 3.6.5.4]
- J164_01231: SRP_RNA [K01983]
- J164_02719: signal recognition particle-docking protein FtsY [K03110]
- J164_04351: twin arginine-targeting protein translocase, TatA/E family [K03116]
- J164_04350: Sec-independent protein translocase TatB [K03117]
- J164_04349: Sec-independent protein translocase TatC [K03118]
- J164_01463: signal peptidase I [K03100; EC 3.4.21.89]
- J164_01393: signal peptidase II [K03101; EC 3.4.23.36]
